Propanoate metabolism in Methanobrevibacter smithii 2 (metagenomic species pangenome msp_0924)
Subsystem of Gut microbiome atlas model msp_0924, a genome-scale metabolic model of Methanobrevibacter smithii 2 (metagenomic species pangenome msp_0924). It holds 4 reactions.
The model file names no subsystems; reactions are grouped by the subsystem or pathway that their identifiers have in BiGG, VMH, KEGG or MetaCyc, so a group may be only a fragment of its pathway.

1. Propinol adenylate:CoA ligase (AMP-forming), EC 6.2.1.1, 6.2.1.17
   CoA + Propionyladenylate -> AMP + Propionyl-CoA  (cytosol)

2. 2-oxobutanoate:ferredoxin 2-oxidoreductase (CoA-propanoylating), EC 1.2.7.1, 1.2.7.2
   CoA + 2-Oxobutyrate + 2 Oxidizedferredoxin <-> CO2 + 2 H+ + Propionyl-CoA + 2 Reducedferredoxin  (cytosol)

3. Propanoate:CoA ligase (AMP-forming), EC 6.2.1.1, 6.2.1.17
   PPi + Propionyladenylate -> ATP + H+ + Propionate  (cytosol)

4. 2-Hydroxybutane-1,2,3-tricarboxylate hydro-lyase, EC 4.2.1.79
   2-Methylcitrate <-> H2O + cis-2-Methylaconitate  (cytosol)